A KEGG organism pathway
Organism: Cupriavidus necator NH9 (Prokaryotes > Bacteria > Betaproteobacteria > Cupriavidus)
The steps and any description are KEGG's general ones. This genome's genes are matched to them by orthology.

Reaction sequence 1
(1) Pyruvate + Thiamin diphosphate => 2-(alpha-Hydroxyethyl)thiamine diphosphate. Pyruvate + Thiamin diphosphate <=> 2-(alpha-Hydroxyethyl)thiamine diphosphate + CO2 (R00014, EC 1.2.4.1). Catalysed by pyruvate dehydrogenase E1 component: BJN34_07005, BJN34_30345, BJN34_30530.
(2) 2-(alpha-Hydroxyethyl)thiamine diphosphate + Enzyme N6-(lipoyl)lysine <=> [Dihydrolipoyllysine-residue acetyltransferase] S-acetyldihydrolipoyllysine + Thiamin diphosphate (R03270, EC 1.2.4.1). Catalysed by pyruvate dehydrogenase E1 component: BJN34_07005, BJN34_30345, BJN34_30530.
(3) [Dihydrolipoyllysine-residue acetyltransferase] S-acetyldihydrolipoyllysine => Acetyl-CoA + Enzyme N6-(dihydrolipoyl)lysine. Acetyl-CoA + Enzyme N6-(dihydrolipoyl)lysine <=> CoA + [Dihydrolipoyllysine-residue acetyltransferase] S-acetyldihydrolipoyllysine (R02569, EC 2.3.1.12). Catalysed by pyruvate dehydrogenase E2 component (dihydrolipoyllysine-residue acetyltransferase): BJN34_07010, BJN34_20745.
Alternative to steps 1-3: Pyruvate => Acetyl-CoA. Pyruvate + CoA + NAD+ <=> Acetyl-CoA + CO2 + NADH + H+ (R00209, EC 1.2.1.104). Catalysed by pyruvate dehydrogenase E1 component: BJN34_07005, BJN34_30345, BJN34_30530; dihydrolipoyl dehydrogenase: BJN34_07020, BJN34_11840, BJN34_27160; pyruvate dehydrogenase E2 component (dihydrolipoyllysine-residue acetyltransferase): BJN34_07010, BJN34_20745.
(4) Enzyme N6-(dihydrolipoyl)lysine <=> Enzyme N6-(lipoyl)lysine. Enzyme N6-(dihydrolipoyl)lysine + NAD+ <=> Enzyme N6-(lipoyl)lysine + NADH + H+ (R07618, EC 1.8.1.4). Catalysed by dihydrolipoyl dehydrogenase: BJN34_07020, BJN34_11840, BJN34_27160.

Reaction sequence 2
(1) Octanoyl-[acp] => [Lipoyl-carrier protein E2]-N6-octanoyl-L-lysine. Octanoyl-[acp] + Lipoyl-carrier protein E2 <=> [Lipoyl-carrier protein E2]-N6-octanoyl-L-lysine + Acyl-carrier protein (R12427, EC 2.3.1.181). Catalysed by lipoyl(octanoyl) transferase: BJN34_00515.
(2) [Lipoyl-carrier protein E2]-N6-octanoyl-L-lysine => Enzyme N6-(dihydrolipoyl)lysine. [Lipoyl-carrier protein E2]-N6-octanoyl-L-lysine + [Fe-S] cluster scaffold protein carrying a [4Fe-4S]2+ cluster + 2 S-Adenosyl-L-methionine + 2 Reduced [2Fe-2S] ferredoxin + 8 H+ <=> Enzyme N6-(dihydrolipoyl)lysine + [Fe-S] cluster scaffold protein + 2 Hydrogen sulfide + 4 Fe2+ + 2 L-Methionine + 2 5'-Deoxyadenosine + 2 Oxidized [2Fe-2S] ferredoxin (R12423, EC 2.8.1.8). Catalysed by lipoyl synthase: BJN34_00520.
(3) From the substrate of step 1: Octanoyl-[acp] => [Glycine cleavage system H]-N6-octanoyl-L-lysine. Octanoyl-[acp] + Glycine cleavage system H <=> [Glycine cleavage system H]-N6-octanoyl-L-lysine + Acyl-carrier protein (R12428, EC 2.3.1.181). Catalysed by lipoyl(octanoyl) transferase: BJN34_00515.
(4) [Glycine cleavage system H]-N6-octanoyl-L-lysine => Dihydrolipoylprotein. [Glycine cleavage system H]-N6-octanoyl-L-lysine + [Fe-S] cluster scaffold protein carrying a [4Fe-4S]2+ cluster + 2 S-Adenosyl-L-methionine + 2 Reduced [2Fe-2S] ferredoxin + 8 H+ <=> Dihydrolipoylprotein + [Fe-S] cluster scaffold protein + 2 Hydrogen sulfide + 4 Fe2+ + 2 L-Methionine + 2 5'-Deoxyadenosine + 2 Oxidized [2Fe-2S] ferredoxin (R12424, EC 2.8.1.8). Catalysed by lipoyl synthase: BJN34_00520.

Reaction sequence 3
(1) Glycine + Lipoylprotein <=> [Protein]-S8-aminomethyldihydrolipoyllysine + CO2 (R03425, EC 1.4.4.2). Catalysed by glycine cleavage system P protein (glycine dehydrogenase): BJN34_19330.
(2) [Protein]-S8-aminomethyldihydrolipoyllysine + Tetrahydrofolate <=> Dihydrolipoylprotein + 5,10-Methylenetetrahydrofolate + Ammonia (R04125, EC 2.1.2.10). Catalysed by glycine cleavage system T protein (aminomethyltransferase): BJN34_19320.
(3) Dihydrolipoylprotein <=> Lipoylprotein. Dihydrolipoylprotein + NAD+ <=> Lipoylprotein + NADH + H+ (R03815, EC 1.8.1.4). Catalysed by dihydrolipoyl dehydrogenase: BJN34_07020, BJN34_11840, BJN34_27160.
(4) From the substrate of step 2: Glycine + Tetrahydrofolate => Ammonia + 5,10-Methylenetetrahydrofolate. Glycine + Tetrahydrofolate + NAD+ <=> 5,10-Methylenetetrahydrofolate + Ammonia + CO2 + NADH + H+ (R01221, EC 1.4.1.27). Catalysed by glycine cleavage system P protein (glycine dehydrogenase): BJN34_19330; dihydrolipoyl dehydrogenase: BJN34_07020, BJN34_11840, BJN34_27160; glycine cleavage system T protein (aminomethyltransferase): BJN34_19320; glycine cleavage system H protein: BJN34_19325.

Further reactions
Links Enzyme N6-(dihydrolipoyl)lysine + 2-Methylpropanoyl-CoA and [Dihydrolipoyllysine-residue (2-methylpropanoyl)transferase] S-(2-methylpropanoyl)dihydrolipoyllysine. 2-Methylpropanoyl-CoA + Enzyme N6-(dihydrolipoyl)lysine <=> CoA + [Dihydrolipoyllysine-residue (2-methylpropanoyl)transferase] S-(2-methylpropanoyl)dihydrolipoyllysine (R02662, EC 2.3.1.168). Catalysed by 2-oxoisovalerate dehydrogenase E2 component (dihydrolipoyl transacylase): BJN34_33645.
Links Enzyme N6-(dihydrolipoyl)lysine + (S)-2-Methylbutanoyl-CoA and [Dihydrolipoyllysine-residue (2-methylpropanoyl)transferase] S-(2-methylbutanoyl)dihydrolipoyllysine. (S)-2-Methylbutanoyl-CoA + Enzyme N6-(dihydrolipoyl)lysine <=> CoA + [Dihydrolipoyllysine-residue (2-methylpropanoyl)transferase] S-(2-methylbutanoyl)dihydrolipoyllysine (R03174, EC 2.3.1.168). Catalysed by 2-oxoisovalerate dehydrogenase E2 component (dihydrolipoyl transacylase): BJN34_33645.
Links Enzyme N6-(dihydrolipoyl)lysine + 3-Methylbutanoyl-CoA and [Dihydrolipoyllysine-residue (2-methylpropanoyl)transferase] S-(3-methylbutanoyl)dihydrolipoyllysine. 3-Methylbutanoyl-CoA + Enzyme N6-(dihydrolipoyl)lysine <=> CoA + [Dihydrolipoyllysine-residue (2-methylpropanoyl)transferase] S-(3-methylbutanoyl)dihydrolipoyllysine (R04097, EC 2.3.1.168). Catalysed by 2-oxoisovalerate dehydrogenase E2 component (dihydrolipoyl transacylase): BJN34_33645.
2-Oxoglutarate + Thiamin diphosphate => 3-Carboxy-1-hydroxypropyl-ThPP. 2-Oxoglutarate + Thiamin diphosphate <=> 3-Carboxy-1-hydroxypropyl-ThPP + CO2 (R00621, EC 1.2.4.2). Catalysed by 2-oxoglutarate dehydrogenase E1 component: BJN34_11850.
3-Carboxy-1-hydroxypropyl-ThPP + Enzyme N6-(lipoyl)lysine <=> [Dihydrolipoyllysine-residue succinyltransferase] S-succinyldihydrolipoyllysine + Thiamin diphosphate (R03316, EC 1.2.4.2). Catalysed by 2-oxoglutarate dehydrogenase E1 component: BJN34_11850.
Links Thiamin diphosphate + 3-Methyl-2-oxobutanoic acid and 2-Methyl-1-hydroxypropyl-ThPP. 3-Methyl-2-oxobutanoic acid + Thiamin diphosphate <=> 2-Methyl-1-hydroxypropyl-ThPP + CO2 (R07599, EC 1.2.4.4). Catalysed by 2-oxoisovalerate dehydrogenase E1 component subunit alpha: BJN34_33635; 2-oxoisovalerate dehydrogenase E1 component subunit beta: BJN34_33640.
Links 2-Methyl-1-hydroxypropyl-ThPP + Enzyme N6-(lipoyl)lysine and Thiamin diphosphate + [Dihydrolipoyllysine-residue (2-methylpropanoyl)transferase] S-(2-methylpropanoyl)dihydrolipoyllysine. 2-Methyl-1-hydroxypropyl-ThPP + Enzyme N6-(lipoyl)lysine <=> [Dihydrolipoyllysine-residue (2-methylpropanoyl)transferase] S-(2-methylpropanoyl)dihydrolipoyllysine + Thiamin diphosphate (R07600, EC 1.2.4.4). Catalysed by 2-oxoisovalerate dehydrogenase E1 component subunit alpha: BJN34_33635; 2-oxoisovalerate dehydrogenase E1 component subunit beta: BJN34_33640.
Links Thiamin diphosphate + 4-Methyl-2-oxopentanoate and 3-Methyl-1-hydroxybutyl-ThPP. 4-Methyl-2-oxopentanoate + Thiamin diphosphate <=> 3-Methyl-1-hydroxybutyl-ThPP + CO2 (R07601, EC 1.2.4.4). Catalysed by 2-oxoisovalerate dehydrogenase E1 component subunit alpha: BJN34_33635; 2-oxoisovalerate dehydrogenase E1 component subunit beta: BJN34_33640.
Links 3-Methyl-1-hydroxybutyl-ThPP + Enzyme N6-(lipoyl)lysine and Thiamin diphosphate + [Dihydrolipoyllysine-residue (2-methylpropanoyl)transferase] S-(3-methylbutanoyl)dihydrolipoyllysine. 3-Methyl-1-hydroxybutyl-ThPP + Enzyme N6-(lipoyl)lysine <=> [Dihydrolipoyllysine-residue (2-methylpropanoyl)transferase] S-(3-methylbutanoyl)dihydrolipoyllysine + Thiamin diphosphate (R07602, EC 1.2.4.4). Catalysed by 2-oxoisovalerate dehydrogenase E1 component subunit alpha: BJN34_33635; 2-oxoisovalerate dehydrogenase E1 component subunit beta: BJN34_33640.
Links Thiamin diphosphate + (S)-3-Methyl-2-oxopentanoic acid and 2-Methyl-1-hydroxybutyl-ThPP. (S)-3-Methyl-2-oxopentanoic acid + Thiamin diphosphate <=> 2-Methyl-1-hydroxybutyl-ThPP + CO2 (R07603, EC 1.2.4.4). Catalysed by 2-oxoisovalerate dehydrogenase E1 component subunit alpha: BJN34_33635; 2-oxoisovalerate dehydrogenase E1 component subunit beta: BJN34_33640.
Links 2-Methyl-1-hydroxybutyl-ThPP + Enzyme N6-(lipoyl)lysine and Thiamin diphosphate + [Dihydrolipoyllysine-residue (2-methylpropanoyl)transferase] S-(2-methylbutanoyl)dihydrolipoyllysine. 2-Methyl-1-hydroxybutyl-ThPP + Enzyme N6-(lipoyl)lysine <=> [Dihydrolipoyllysine-residue (2-methylpropanoyl)transferase] S-(2-methylbutanoyl)dihydrolipoyllysine + Thiamin diphosphate (R07604, EC 1.2.4.4). Catalysed by 2-oxoisovalerate dehydrogenase E1 component subunit alpha: BJN34_33635; 2-oxoisovalerate dehydrogenase E1 component subunit beta: BJN34_33640.
[Dihydrolipoyllysine-residue succinyltransferase] S-glutaryldihydrolipoyllysine => Enzyme N6-(dihydrolipoyl)lysine + Glutaryl-CoA. Glutaryl-CoA + Enzyme N6-(dihydrolipoyl)lysine <=> CoA + [Dihydrolipoyllysine-residue succinyltransferase] S-glutaryldihydrolipoyllysine (R02571, EC 2.3.1.61). Catalysed by 2-oxoglutarate dehydrogenase E2 component (dihydrolipoamide succinyltransferase): BJN34_11845.
[Dihydrolipoyllysine-residue succinyltransferase] S-succinyldihydrolipoyllysine => Succinyl-CoA + Enzyme N6-(dihydrolipoyl)lysine. Succinyl-CoA + Enzyme N6-(dihydrolipoyl)lysine <=> CoA + [Dihydrolipoyllysine-residue succinyltransferase] S-succinyldihydrolipoyllysine (R02570, EC 2.3.1.61). Catalysed by 2-oxoglutarate dehydrogenase E2 component (dihydrolipoamide succinyltransferase): BJN34_11845.

Name of this pathway: Lipoic acid metabolism - Cupriavidus necator NH9
KEGG pathway cuh00785
Class: Metabolism > Metabolism of cofactors and vitamins

Modules complete in this genome
Glycine cleavage system (M00621)
Pyruvate oxidation, pyruvate => acetyl-CoA (M00307)
Lipoic acid biosynthesis, plants and bacteria, octanoyl-ACP => dihydrolipoyl-E2/H (M00881)
